AGORA2 Escherichia coli Jurua 18 11, a genome-scale metabolic model of Escherichia coli Jurua 18 11: subsystems with one or two reactions

Zeatin biosynthesis
1. 2-Isopentenyl-diphosphate:ATP delta2-isopentenyltransferase
   ATP + Dimethylallyl diphosphate + H+ <=> Isopentenyladenosine-5-triphosphate + Diphosphate  (cytosol)
   Genes: WP_000764731.1 or ECJURUA1811_RS17485
2. 2-Isopentenyl-diphosphate:ADP delta2-isopentenyltransferase
   ADP + Dimethylallyl diphosphate + H+ <=> Isopnetenyladenosine-5-diphosphate + Diphosphate  (cytosol)
   Genes: ECJURUA1811_RS17485 or WP_000764731.1

Toluene degradation
1. (3S)-3-Hydroxyacyl-CoA:NAD+ oxidoreductase
   (Hydroxymethylphenyl)succinyl-CoA + NAD+ <=> Benzoylsuccinyl-CoA + H+ + NADH  (cytosol)
   Genes: ECJURUA1811_RS12870 or ECJURUA1811_RS21645
2. 4-Carboxymethyl-4-methylbut-2-en-1,4-olide methylmutase
   4-Methylmuconolactone <=> 3-Methylmuconolactone  (cytosol)
   Genes: WP_001295318.1

Carbon fixation pathways in prokaryotes
1. 3-Hydroxypropionyl-CoA hydro-lyase
   3-hydroxypropanoyl-CoA(4-) <=> H2O + acryloyl-CoA(4-)  (cytosol)
   Genes: (ECJURUA1811_RS12870 or WP_001365219.1 or ECJURUA1811_RS21645) or (WP_001069467.1 or ECJURUA1811_RS10055)

Glycine, serine and threonine metabolism
1. 2-Aminobut-2-enoate aminohydrolase (spontaneous)
   2-Aminobut-2-enoate + H2O <=> 2-Oxobutanoate + Ammonium  (cytosol)
   Genes: ECJURUA1811_RS10710

Atrazine degradation
1. biuret amidohydrolase
   Biuret + H2O <=> Allophanate + Ammonium  (cytosol)
   Genes: WP_000115001.1 or ECJURUA1811_RS00075 or ECJURUA1811_RS00730 or WP_000114984.1
2. Biuret amidohydrolase
   Biuret + H2O + H+ <=> CO2 + Ammonium + Urea  (cytosol)
   Genes: ECJURUA1811_RS00730 or ECJURUA1811_RS00075 or WP_000115001.1 or WP_000114984.1

Transport, extracellular
1. Benzamide diffusion extracellular to periplasm
   Benzamide [extracellular space] <=> Benzamide [periplasm]

C5-branched dibasic acid metabolism
1. (3S)-citryl-CoA oxaloacetate-lyase (acetyl-CoA-forming)
   (3S)-Citryl-CoA <=> Acetyl-CoA + H+ + Oxaloacetate  (cytosol)
   Genes: ECJURUA1811_RS06435

Oxidative phosphorylation
1. Cytochrome c peroxidase, EC 1.11.1.5
   2 Ferrocytochrome C + Hydrogen peroxide + 2 H+ => 2 Ferricytochrome c + 2 H2O  (cytosol)
   Genes: WP_000784821.1
2. Inorganic Diphosphatase, EC 3.6.1.1
   H2O + Diphosphate => H+ + 2 phosphate  (cytosol)
   Genes: (ECJURUA1811_RS23755 or WP_000055072.1) or WP_000917130.1

Steroid metabolism
1. 3alpha,7alpha,24-trihydroxy-5beta-cholestanoyl-CoA oxidoreductase (NAD)
   25(S)-trihydroxycoprostanoyl-CoA + NAD+ <=> 3a,7a-Dihydroxy-5b-24-oxocholestanoyl-CoA + H+ + NADH  (cytosol)
   Genes: ECJURUA1811_RS12870 or ECJURUA1811_RS21645
2. 11-Deoxycorticosterone ketol-isomerase
   11-deoxycorticosterone <=> 20-Hydroxy-3-oxopregn-4-en-21-al  (cytosol)
   Genes: WP_000724153.1 or ECJURUA1811_RS15315

Biosynthesis of siderophore group nonribosomal peptides
1. isochorismatase, EC 3.3.2.1
   H2O + Isochorismate => 2,3-Dihydro-2,3-dihydroxybenzoate + Pyruvate  (cytosol)
   Genes: ECJURUA1811_RS03325 or WP_001007142.1
2. 2,3-dihydro-2,3-dihydroxybenzoate dehydrogenase, EC 1.3.1.28
   2,3-Dihydro-2,3-dihydroxybenzoate + NAD+ <=> 2,3-Dihydroxybenzoate + H+ + NADH  (cytosol)
   Genes: ECJURUA1811_RS03330

Polyketide sugar unit biosynthesis
1. CDP-4-dehydro-3,6-dideoxy-D-glucose:NAD+ 3-oxydoreductase
   CDP-4-dehydro-3-6-dideoxy-D-glucose + H2O + NAD+ <=> CDP-4-dehydro-6-deoxy-D-glucose + H+ + NADH  (cytosol)
   Genes: WP_000643336.1
2. CDP-4-dehydro-3,6-dideoxy-D-glucose:NADP+ 3-oxydoreductase
   CDP-4-dehydro-3-6-dideoxy-D-glucose + H2O + NADP+ <=> CDP-4-dehydro-6-deoxy-D-glucose + H+ + NADPH  (cytosol)
   Genes: WP_000643336.1

Nicotine degradation
1. 2,3-Dimethylmalate pyruvate-lyase
   2,3-Dimethylmalate <=> Propionate + Pyruvate  (cytosol)
   Genes: WP_000639996.1

Primary amine metabolism
1. NADH:trimethylamine-N-oxide oxidoreductase, irreversible
   FAD + H2O + trimethylamine => FADH2 + H+ + Trimethylamine N-oxide  (cytosol)
   Genes: ECJURUA1811_RS05925 or ECJURUA1811_RS10165
2. NADH:trimethylamine-N-oxide oxidorductase, irreversible
   2 H+ + NADH + Trimethylamine N-oxide => H2O + NAD+ + trimethylamine  (cytosol)
   Genes: ECJURUA1811_RS10165 or ECJURUA1811_RS05925

Diterpenoid biosynthesis
1. (Gibberellin-9),2-oxoglutarate:oxygen oxidoreductase (3beta-hydroxylating)
   2-Oxoglutarate + Gibberellin A9 + O2 <=> CO2 + Gibberellin A4 + Succinate  (cytosol)
   Genes: WP_000004049.1
2. (Gibberellin-20),2-oxoglutarate:oxygen oxidoreductase (3beta-hydroxylating)
   2-Oxoglutarate + Gibberellin 20 + O2 => CO2 + Gibberellin 1 + Succinate  (cytosol)
   Genes: WP_000004049.1

Heparan sulfate degradation
1. B-galactosidase (Lactulose)
   H2O + Lactulose => D-Fructose + D-Galactose  (cytosol)
   Genes: 1115999.3.450_12.peg

tRNA Charging
1. glutamyl-tRNA reductase, EC 1.2.1.70
   L-Glutamyl-tRNA(Glu) + H+ + NADPH => L-Glutamate 1-semialdehyde + NADP+ + tRNA (Glu)  (cytosol)
   Genes: WP_001324480.1 or ECJURUA1811_RS06930
2. Glutamyl-tRNA synthetase, EC 6.1.1.17
   ATP + L-glutamate + tRNA (Glu) => AMP + L-Glutamyl-tRNA(Glu) + Diphosphate  (cytosol)
   Genes: ECJURUA1811_RS13105

Glycosphingolipid metabolism
1. Beta-Galactosidase, EC 3.2.1.23
   gibberellin A1(1-) + H2O => GA2 + D-Galactose  (cytosol)
   Genes: WP_001756277.1 or ECJURUA1811_RS02210

Arachidonic acid metabolism
1. Glutathione Peroxidase, EC 1.11.1.9
   5(S)-HPETE(1-) + 2 Reduced glutathione => 5(S)-HETE + Oxidized glutathione + H2O  (cytosol)
   Genes: ECJURUA1811_RS09110 or WP_001154187.1

Bile acid synthesis
1. Propanoyl Coenzyme A C-Acyltransferase cytosolic
   3a,7a-Dihydroxy-5b-24-oxocholestanoyl-CoA + CoA => chenodeoxycholoyl coenzyme a + Propanoyl-CoA  (cytosol)
   Genes: ECJURUA1811_RS02200 or WP_001361018.1
2. Alcohol Dehydrogenase Bile Acid Biosynthesis
   NAD+ + 5beta-cholestane-3alpha,7alpha,26-triol <=> H+ + NADH + 3alpha,7alpha-dihydroxy-5beta-cholestan-26-al  (cytosol)
   Genes: ECJURUA1811_RS02120 or ECJURUA1811_RS07085 or ECJURUA1811_RS08200 or WP_000737352.1 or ECJURUA1811_RS23965 or ECJURUA1811_RS20060 or WP_000855625.1

Taurine and hypotaurine metabolism
1. 3-Sulfoalanine Carboxy-Lyase, EC 4.1.1.15, 4.1.1.29
   L-cysteate(1-) + H+ => CO2 + Taurine  (cytosol)
   Genes: WP_001295380.1 or WP_000978647.1
2. L-arginine:taurine amidinotransferase
   L-arginine + Taurine <=> Ornithine + Taurocyamine  (cytosol)
   Genes: ECJURUA1811_RS13385 or ECJURUA1811_RS22220 or ECJURUA1811_RS04815 or ECJURUA1811_RS24650 or WP_000130189.1

Histone phosphorylation
1. [Protein]-L-serine epimerase
   Protein serine <=> [Protein]-D-serine  (cytosol)
   Genes: WP_000201827.1 or ECJURUA1811_RS22330
2. ATP:protein-L-histidine N(pi)-phosphotransferase
   ATP + Protein histidine => ADP + H+ + Protein N-pros-phosphohistidine  (cytosol)
   Genes: ECJURUA1811_RS12650 or ECJURUA1811_RS17150 or WP_000095707.1

Limonene and pinene degradation
1. cis-2-Methyl-5-isopropylhexa-2,5-dienal dehydrogenase
   cis-2-Methyl-5-isopropylhexa-2,5-dienal + H2O + NAD+ <=> cis-2-Methyl-5-isopropylhexa-2,5-dienoic acid + 2 H+ + NADH  (cytosol)
   Genes: ECJURUA1811_RS18660 or WP_000799956.1 or WP_001363239.1
2. trans-2-Methyl-5-isopropylhexa-2,5-dienal dehydrogenase
   H2O + NAD+ + trans-2-Methyl-5-isopropylhexa-2,5-dienal <=> 2 H+ + NADH + trans-2-Methyl-5-isopropylhexa-2,5-dienoic acid  (cytosol)
   Genes: ECJURUA1811_RS18660 or WP_001363239.1 or WP_000799956.1

Naphthalene degradation
1. Spore photoproduct lyase (EC 4.1.99.-)
   2-Methylnaphthalene + Fumarate => Naphthyl-2-methyl-succinic acid  (cytosol)
   Genes: WP_001363923.1
2. Acetyl-CoA:acetoacetyl-CoA transferase, alpha subunit (EC 2.8.3.8), EC 2.8.3.-
   Naphthyl-2-methyl-succinic acid + Succinyl-CoA <=> Naphthyl-2-methyl-succinyl-CoA + Succinate  (cytosol)
   Genes: (ECJURUA1811_RS12295 or ECJURUA1811_RS09020) and (ECJURUA1811_RS09020 or ECJURUA1811_RS12290)

D-Arginine and D-ornithine metabolism
1. Ornithine racemase
   Ornithine <=> D-ornithinium(1+)  (cytosol)
   Genes: ECJURUA1811_RS12870 or ECJURUA1811_RS21645

Cyanoamino acid metabolism
1. (Z)-phenylacetaldehyde-oxime hydro-lyase
   (Z)-Phenylacetaldehyde oxime <=> Benzyl cyanide + H2O  (cytosol)
   Genes: ECJURUA1811_RS06815 or ECJURUA1811_RS22835 or WP_000197840.1

CoA catabolism
1. (R)-Pantetheine Amidohydrolase, EC 3.5.1.92
   H2O + pantetheine => cysteaminium + (R)-Pantothenate  (cytosol)
   Genes: WP_001581059.1 or ECJURUA1811_RS09475
2. ATP:Pantothenate 4-Phosphotransferase, EC 2.7.1.33
   N-[(R)-pantothenoyl]-L-cysteinate + ATP <=> N-((R)-4-Phosphopantothenoyl)-L-cysteine + ADP + H+  (cytosol)
   Genes: ECJURUA1811_RS22360

Lipoate metabolism
1. RE1944, EC 2.3.1.65
   ATP + Lipoate <=> lipoyl-AMP(1-) + Diphosphate  (cytosol)
   Genes: ECJURUA1811_RS24515 or ECJURUA1811_RS24510

Carbon fixation in photosynthetic organisms
1. Sedoheptulose 1,7-bisphosphate 1-phosphohydrolase
   H2O + Sedoheptulose 1,7-bisphosphate => phosphate + Sedoheptulose 7-phosphate  (cytosol)
   Genes: ECJURUA1811_RS11215

Isoquinoline alkaloid biosynthesis
1. S-Adenosyl-L-methionine:unsaturated-phospholipid methyltransferase
   S-Adenosyl-L-methionine + Phospholipid olefinic fatty acid <=> S-Adenosyl-L-homocysteine + H+ + Phospholipid methylene fatty acid  (cytosol)
   Genes: ECJURUA1811_RS21590

Selenoamino acid metabolism
1. Se-Adenosylselenohomocysteine Hydrolase, EC 3.3.1.1
   H2O + Se-Adenosylselenohomocysteine => Adenosine + Selenohomocysteine  (cytosol)
   Genes: WP_001007142.1
2. Selenophosphate Synthase, EC 2.7.9.3
   ATP + H2O + Selenide => AMP + phosphate + Selenophosphate  (cytosol)
   Genes: ECJURUA1811_RS09575 or WP_000371934.1